Path2Models BMID000000141256: D-Glutamine and D-glutamate metabolism
Organism: Burkholderia sp. CCGE1001
7 reactions and 23 genes.
The model assigns no subsystems; reactions are grouped by the KEGG pathway of their KEGG reaction, so a group may be only a fragment of its pathway. Arrows are two-way because the pipeline did not curate directions.

1. L-Glutamine amidohydrolase, EC 1.4.1.13, 1.4.7.1, 3.5.1.2, 3.5.1.38, 4.3.3.6, 6.3.5.4, 6.3.5.5
   H2O + L-glutamine zwitterion <-> NH4(+) + L-glutamate  (intracellular)
   Genes: BC1001_3775 or BC1001_1611 or BC1001_2320 or BC1001_4038 or MetaCyc_GI28_4060_MONOMER or MetaCyc_GI28_635_MONOMER or MetaCyc_GI28_2542_MONOMER or MetaCyc_GI28_2543_MONOMER or MetaCyc_GI28_3843_MONOMER or MetaCyc_GI28_403_MONOMER or MetaCyc_GI28_3288_MONOMER
   KEGG R00256

2. L-glutamate:NAD+ oxidoreductase (deaminating), EC 1.4.1.2, 1.4.1.3, 1.4.1.4
   H2O + NAD(+) + L-glutamate <-> H(+) + NADH(2-) + NH4(+) + 2-oxoglutarate  (intracellular)
   Genes: BC1001_4147 or BC1001_3007 or BC1001_2386 or BC1001_3229 or BC1001_3230 or MetaCyc_GI28_4215_MONOMER
   KEGG R00243

3. L-Glutamate:NADP+ oxidoreductase (deaminating), EC 1.4.1.13, 1.4.1.2, 1.4.1.3, 1.4.1.4
   H2O + NADP(+) + L-glutamate <-> H(+) + NH4(+) + 2-oxoglutarate + NADPH  (intracellular)
   Genes: BC1001_3007 or BC1001_2386 or BC1001_3229 or BC1001_3230 or BC1001_4147 or MetaCyc_GI28_403_MONOMER
   KEGG R00248

4. D-Glutamine amidohydrolase, EC 3.5.1.2, 3.5.1.35, 3.5.1.38
   NH4(+) + D-glutamate <-> D-glutamine + H2O  (intracellular)
   Genes: BC1001_3775
   KEGG R01579

5. glutamate racemase, EC 5.1.1.3
   L-glutamate <-> D-glutamate  (intracellular)
   Genes: BC1001_1153 or MetaCyc_GI28_1167_MONOMER
   KEGG R00260

6. UDP-N-acetylmuramoyl-L-alanine:D-glutamate ligase(ADP-forming), EC 6.3.2.9
   H(+) + ADP + phosphate + UDP-N-acetylmuramoyl-L-alanyl-D-glutamate(4-) <-> UDP-N-acetylmuramoyl-L-alaninate(3-) + ATP + D-glutamate  (intracellular)
   Genes: BC1001_3111 or MetaCyc_GI28_3163_MONOMER
   KEGG R02783

7. UDP-N-acetylmuramate:L-alanine ligase (ADP-forming), EC 6.3.2.8
   H(+) + UDP-N-acetylmuramoyl-L-alaninate(3-) + ADP + phosphate <-> ATP + L-alanine zwitterion + UDP-N-acetyl-alpha-D-muramate  (intracellular)
   Genes: BC1001_3108 or MetaCyc_GI28_3160_MONOMER
   KEGG R03193

Genes: BC1001_4147, BC1001_3007, BC1001_2386, BC1001_3229, BC1001_3230, MetaCyc_GI28_4215_MONOMER, MetaCyc_GI28_403_MONOMER, BC1001_3775, BC1001_1611, BC1001_2320, BC1001_4038, MetaCyc_GI28_4060_MONOMER, MetaCyc_GI28_635_MONOMER, MetaCyc_GI28_2542_MONOMER, MetaCyc_GI28_2543_MONOMER, MetaCyc_GI28_3843_MONOMER, MetaCyc_GI28_3288_MONOMER, BC1001_3108, MetaCyc_GI28_3160_MONOMER, BC1001_3111, MetaCyc_GI28_3163_MONOMER, BC1001_1153, MetaCyc_GI28_1167_MONOMER